A KEGG organism pathway
Organism: Pseudomonas fluorescens UK4 (Prokaryotes > Bacteria > other Gammaproteobacteria > Pseudomonas)
The steps and any description are KEGG's general ones. This genome's genes are matched to them by orthology.

Genes
HZ99_08095: transcription-repair coupling factor [K03723; EC 5.6.2.4]
HZ99_14295: excinuclease ABC subunit
HZ99_07665: excinuclease ABC subunit
uvrC (HZ99_05130): excinuclease ABC subunit [K03703]

This pathway is Nucleotide excision repair - Pseudomonas fluorescens UK4.
KEGG pathway pfn03420
Class: Genetic Information Processing > Replication and repair
